Aminobenzoate degradation in Pseudomonas mendocina (strain NK-01)
Subsystem of Path2Models BMID000000140956, a genome-scale metabolic model of Pseudomonas mendocina (strain NK-01). It holds 16 reactions and 23 genes.
The model assigns no subsystems; reactions are grouped by the KEGG pathway of their KEGG reaction, so a group may be only a fragment of its pathway. Arrows are two-way because the pipeline did not curate directions.

- H2O + crotonoyl-CoA(4-) ⇌ (S)-3-hydroxybutanoyl-CoA(4-) in the intracellular. (S)-3-Hydroxybutanoyl-CoA hydro-lyase (EC 4.2.1.-, 4.2.1.116, 4.2.1.17, 4.2.1.55), encoded by MDS_1633 or MDS_2116 or MDS_2222 or MDS_2614 or MDS_2861 or MetaCyc_GIWS_1442_MONOMER or MetaCyc_GIWS_1443_MONOMER or MetaCyc_GIWS_2050_MONOMER or MetaCyc_GIWS_2250_MONOMER or MetaCyc_GIWS_2647_MONOMER or MetaCyc_GIWS_2785_MONOMER or MetaCyc_GIWS_2900_MONOMER or MetaCyc_GIWS_2912_MONOMER or MetaCyc_GIWS_3606_MONOMER.
- H2O + benzamide ⇌ NH4(+) + benzoate in the intracellular. Acylamide aminohydrolase (EC 3.5.1.13, 3.5.1.4, 3.5.5.1), encoded by MDS_1729 or MDS_4200.
- H2O + benzaldehyde + NADP(+) ⇌ 2 H(+) + benzoate + NADPH in the intracellular. benzaldehyde:NADP+ oxidoreductase (EC 1.2.1.28, 1.2.1.5, 1.2.1.7), encoded by MetaCyc_GIWS_4579_MONOMER.
- H2O + benzaldehyde + NAD(+) ⇌ 2 H(+) + NADH(2-) + benzoate in the intracellular. Benzaldehyde:NAD+ oxidoreductase (EC 1.17.1.4, 1.2.1.21, 1.2.1.24, 1.2.1.28, 1.2.1.29, 1.2.1.3, 1.2.1.36, 1.2.1.39, 1.2.1.5, 1.2.1.64, 1.5.1.12), encoded by MetaCyc_GIWS_2712_MONOMER.
- diphosphate(3-) + AMP + benzoyl-CoA ⇌ CoA + benzoate + ATP in the intracellular. benzoate:CoA ligase (AMP-forming) (EC 6.2.1.25), no gene assigned.
- H2O + 3,4-dihydroxybenzoate + formaldehyde + NAD(+) ⇌ H(+) + NADH(2-) + dioxygen + vanillate in the intracellular. vanillate:oxygen oxidoreductase (demethylating) (EC 1.14.13.82), encoded by MDS_4193.
- H2O + 4-hydroxybenzaldehyde + NAD(+) ⇌ 2 H(+) + NADH(2-) + 4-hydroxybenzoate in the intracellular. 4-hydroxybenzaldehyde:NAD+ oxidoreductase (EC 1.17.1.4, 1.2.1.28, 1.2.1.64, 1.2.1.67), encoded by MetaCyc_GIWS_286_MONOMER.
- diphosphate(3-) + AMP + 4-hydroxybenzoyl-CoA(4-) ⇌ CoA + 4-hydroxybenzoate + ATP in the intracellular. 4-Hydroxybenzoate:CoA ligase (AMP-forming) (EC 6.2.1.27), encoded by MDS_1307.
- H2O + NADP(+) + 4-hydroxybenzaldehyde ⇌ 2 H(+) + 4-hydroxybenzoate + NADPH in the intracellular. 4-Hydroxybenzaldehyde:NADP+ oxidoreductase (EC 1.2.1.-, 1.2.1.64, 1.2.1.7), encoded by MetaCyc_GIWS_4579_MONOMER.
- H(+) + cob(I)alamin + vanillate ⇌ 3,4-dihydroxybenzoate + Methylcobalamin in the intracellular. R07668 (EC 2.1.1.-), encoded by MDS_4193.
- 3,4-dihydroxybenzoate + 5-methyltetrahydrofolate(2-) ⇌ (6S)-5,6,7,8-tetrahydrofolate + vanillate in the intracellular. RXN-2.c (EC 2.1.1.-), encoded by MDS_4193.
- (S)-mandelate + flavin mononucleotide ⇌ FMNH2 + phenylglyoxylate in the intracellular. (S)-2-hydroxy-2-phenylacetate:acceptor 2-oxidoreductase (EC 1.1.99.31), encoded by MDS_0258.
- H(+) + phenylglyoxylate ⇌ CO(2) + benzaldehyde in the intracellular. benzoylformate carboxy-lyase (benzaldehyde-forming) (EC 4.1.1.7), no gene assigned.
- H(+) + 4-hydroxyphenylglyoxylate ⇌ CO(2) + 4-hydroxybenzaldehyde in the intracellular. 4-Hydroxybenzoylformate carboxy-lyase (EC 4.1.1.7), no gene assigned.
- (S)-4-hydroxymandelate + an oxidized electron acceptor ⇌ 4-hydroxyphenylglyoxylate + AH2 in the intracellular. R04160 (EC 1.1.99.31), encoded by MDS_0258 or MetaCyc_GIWS_258_MONOMER.
- (S)-mandelate ⇌ (R)-mandelate in the intracellular. mandelate racemase (EC 5.1.2.2), no gene assigned.